MetaCyc:GDP-alpha-D-glucose biosynthesis in an organism or community that the file does not name
Subsystem of Model Exported from COBRA Toolbox (emilpaulitz/PCM), a genome-scale metabolic model of an organism or community that the file does not name. It holds 3 reactions and 4 genes.

1. ATP:D-glucose 6-phosphotransferase, EC 2.7.1.1, 2.7.1.2
   Adenosine 5-triphosphate + Glucose + H+, proton → Adenosine 5-diphosphate + D-Glucose 6-phosphate  (chloroplast)
   Genes: LOC117906935

2. alpha-D-glucose 1,6-phosphomutase, EC 5.4.2.2
   2 H+, proton + Glucose 1-phosphate ⇌ D-Glucose 6-phosphate  (chloroplast)
   Genes: LOC117933642 or lcl_NC_048446.1_prot_XP_034711006.1_745

3. Phosphoglucomutase, EC 5.4.2.2
   beta-D-glucose 6-phosphate ⇌ Glucose 1-phosphate  (chloroplast)
   Genes: LOC117933642 or lcl_NC_048431.1_prot_XP_034686946.1_780 or lcl_NC_048446.1_prot_XP_034711006.1_745
   KEGG R08639

Genes: LOC117906935, LOC117933642, lcl_NC_048446.1_prot_XP_034711006.1_745, lcl_NC_048431.1_prot_XP_034686946.1_780